Exchange and demand reactions in an organism or community that the file does not name
Subsystem of CS_bin_19_pep (JianfengLiu1/Biohydrogen_GEMs_iMeta), a genome-scale metabolic model of an organism or community that the file does not name. It holds 150 reactions.

Boundary reactions, extracellular space, leaves the system: 2',3'-Cyclic AMP; 2',3'-Cyclic UMP; 2 methylpropanoic acid; 2-Oxobutanoate; Guanosine 3 phosphate; 4-Aminobutanoate; 4-Hydroxyphenylacetate; Trans 4 Hydroxy L proline; 5-Methylcytosine; L-alanine-D-glutamate-meso-2,6-diaminoheptanedioate; Alpha L Arabinan; 3 hydroxy cis myristol 7 en; 3 hydroxyoctanoic acid; 4-aminobenzoate-glutamate; Acetoacetate; N-Acetyl-D-glucosamine 1-phosphate; N-Acetyl-D-mannosamine; R Acetoin; Adenosine; D-Alanine; L-Alanine; D-Alanyl-D-alanine; N-Acetyl-D-glucosamine(anhydrous)N-Acetylmuramic acid; L-Arabinose; Alpha-L-Arabinan (3 subunits); L-Arginine; L-Asparagine; L-Aspartate; (R)-3-Hydroxybutanoate; Butyrate (n-C4:0); Benzoate; Cellobiose; L-Citrulline; CO2; Carbon monoxide; Coenzyme A; L-Cysteine; L-Cystathionine; Cytidine; Deoxyadenosine; Deoxycytidine; Dihydroxyacetone; Deoxyuridine; Ferrypyoverdine P putida KT2440 specific; Folate; D-Fructose; Fumarate; Beta D-Galactose; D-Galactose; D-Galacturonate; D-Glucosamine 6-phosphate; D-Glucose; L-Glutamine; L-Glutamate; Beta-1,3/1,4-glucan (Barley, n=4, Glc beta1->3,4 Glc); Beta-1,3/1,4-glucan (Barley, n=6, Glc beta1->3,4 Glc); Glycine; Oxidized glutathione; Reduced glutathione; Guanine; L-Histidine; L-Homoserine; Hexanoate (n-C6:0); L-Isoleucine; Indole; Myo-Inositol; L-Lactate; Lactose; L-Leucine; Lipoate; Laminaribiose; L-Lysine; Maltose; Maltoheptaose; D-Mannose 1-phosphate; Mannotetraose; Melibiose; D-Methionine; L-Methionine; L Methionine S oxide; Nicotinate; NMN; Novobiocin; O2; Octadecenoate (n-C18:1); L-Phenylalanine; Propanoyl phosphate; L-Proline; L-Prolinylglycine; Putrescine; Pyoverdine P putida specific; Riboflavin C17H20N4O6; D-Sorbitol; L-Serine; Spermidine; Succinate; D-Tagaturonate; Thiamin; L-Threonine; Thymine; Thymidine; L-Tryptophan; L-Tyrosine; UDP-N-acetyl-3-O-(1-carboxyvinyl)-D-glucosamine; UDP-D-glucuronate; Uracil; Urea; Uridine; L-Valine; Xylotriose; D-Xylose; Xylan (4 backbone units, 1 glcur side chain); Xylan (8 backbone units, 2 glcur side chain); Xylobiose; L-Xylulose; GLCN; D-Mannitol; Glycerol; Methanol; Coniferol; Formate; D-Mannose; Ornithine; Acetate; TRHL; Pyruvate; Methanamine; Oxalate; Sucrose.

Boundary reactions, extracellular space, both ways: Calcium; Chloride; Co2+; Copper; Fe2+; Iron (Fe3+); Hydrogen peroxide; H2O; Hydrogen sulfide; H+; Hydroxylamine; Potassium; Magnesium; Manganese; Sodium; Ammonium; Phosphate; Sulfate; Zinc.

Boundary reactions, cytosol, leaves the system: Lipoate (protein bound); Glycolaldehyde.